1009464.3 (emmamglass/bacterialvaginosis_interactions): Exchange and demand reactions
Organism: Gardnerella vaginalis HMP9231
72 reactions.

Boundary reactions, extracellular, both ways: TPP; L-met-L-ala; Celloheptaose; Selenite; Selenate; dAMP; Mn2+; Farnesyldiphosphate; tetracosanoate; Oxaloacetate; Farnesylfarnesylgeraniol; L-ala-L-leu; 5-Methyltetrahydrofolate; UDP-N-acetylglucosamine; Cl-; Tetrathionate; Citrate; L-ala-L-his; Sphinganine 1-phosphate; L-ala-L-gln; L-Prolinylglycine; Quinolinate; Ca2+; Ala-Ala; L-Malate; Na+; Malonyl-CoA; Dethiobiotin; Co3+; 3MOP; Supraene; L-alanine-D-glutamate-meso-2,6-diaminoheptanedioate-D-alanine; fe3; Sulfate; Acetyl-ACP; FADH2; Tetradecenoyl-CoA; K+; Catechol; Selenocysteine; fructoselysine; 3-Methyl-2-oxobutanoate; hexadecanoyl-acp; Mg; methymenaquinol 7; Sulfite; H+; H2O; L-Alanine; L-Arginine; L-Asparagine; L-Aspartate; L-Cysteine; L-Glutamine; L-Glutamate; Glycine; L-Histidine; L-Isoleucine; L-Leucine; L-Lysine; L-Methionine; L-Phenylalanine; L-Proline; L-Serine; L-Threonine; L-Tryptophan; L-Tyrosine; L-Valine; D-Glucose; Co2+; Fe2+.
Boundary reactions, cytosol, leaves the system: Biomass.